One subsystem of AGORA2 Enterococcus faecalis Merz151, a genome-scale metabolic model of Enterococcus faecalis Merz151, version 2.01: 9 reactions and 6 genes.

1. Myo-Inositol 1-Phosphatase, EC 3.1.3.25
   H2O + 1D-myo-inositol 1-phosphate(2-) → myo-inositol + phosphate  (cytosol)
   Genes: WOE_RS15100
   Rhea 27673; KEGG R01185; MetaNetX MNXR101570

2. inositol 2 dehydrogenase, EC 1.1.1.18
   myo-inositol + NAD+ → 2-Inosose + H+ + NADH  (cytosol)
   Genes: WOE_RS14345
   MetaNetX MNXR3109

3. 2-Inosose dehydratase, EC 4.2.1.44
   2-Inosose → D-2,3-Diketo 4-deoxy-epi-inositol + H2O  (cytosol)
   Genes: WOE_RS14340
   MetaNetX MNXR73960

4. D-2,3-Diketo 4-deoxy-epi-inositol dehydratase, EC 3.7.1
   D-2,3-Diketo 4-deoxy-epi-inositol + H2O → 2-deoxy-5-keto-D-gluconic acid + H+  (cytosol)
   Genes: WOE_RS14365
   MetaNetX MNXR87216

5. 5-deoxy-glucuronate isomerase (EC 5.3.1.-), EC 5.3.1.30
   5-Deoxy glucuronic acid ⇌ 2-deoxy-5-keto-D-gluconic acid  (cytosol)
   Genes: WOE_RS14360
   MetaNetX MNXR18179

6. 2-Deoxy-5-Keto-D-gluconate kinase, EC 2.7.1.92
   ATP + 2-deoxy-5-keto-D-gluconic acid → ADP + 6-phosphonato-5-dehydro-2-deoxy-D-gluconate(3-) + H+  (cytosol)
   Genes: WOE_RS14370 and WOE_RS14360
   MetaNetX MNXR8291

7. D-2,3-Dikety 4-deoxy-epi-inisitol dehydratase, EC 3.7.1.22
   D-2,3-Diketo 4-deoxy-epi-inositol + H2O → 5-Deoxy glucuronic acid + H+  (cytosol)
   Genes: WOE_RS14365
   MetaNetX MNXR75503

8. Myo-Inositol 3-Phosphatase, EC 3.1.3.25
   H2O + 1D-myo-inositol 3-phosphate(2-) → myo-inositol + phosphate  (cytosol)
   Genes: WOE_RS15100
   Rhea 30742; KEGG R01187; MetaNetX MNXR101574

9. Myo-Inositol 4-Phosphatase, EC 3.1.3.25
   H2O + 1D-myo-inositol 4-phosphate(2-) → myo-inositol + phosphate  (cytosol)
   Genes: WOE_RS15100
   Rhea 30738; KEGG R01186; MetaNetX MNXR101579

Subsystem: Inositol phosphate metabolism